AGORA2 Escherichia coli DEC11B, a genome-scale metabolic model of Escherichia coli DEC11B: subsystems with one or two reactions

Zeatin biosynthesis
1. 2-Isopentenyl-diphosphate:ATP delta2-isopentenyltransferase (2IPDPIPT)
   ATP + Dimethylallyl diphosphate + H+ ⇌ Isopentenyladenosine-5-triphosphate + Diphosphate  (cytosol)
   Genes: WP_000764733.1 or BD59_RS06955
2. 2-Isopentenyl-diphosphate:ADP delta2-isopentenyltransferase (IPDPIPT)
   ADP + Dimethylallyl diphosphate + H+ ⇌ Isopnetenyladenosine-5-diphosphate + Diphosphate  (cytosol)
   Genes: WP_000764733.1 or BD59_RS06955

Toluene degradation
1. (3S)-3-Hydroxyacyl-CoA:NAD+ oxidoreductase (3HACOAOR)
   (Hydroxymethylphenyl)succinyl-CoA + NAD+ ⇌ Benzoylsuccinyl-CoA + H+ + NADH  (cytosol)
   Genes: BD59_RS11715 or BD59_RS03710
2. 4-Carboxymethyl-4-methylbut-2-en-1,4-olide methylmutase (CMMBMM)
   4-Methylmuconolactone ⇌ 3-Methylmuconolactone  (cytosol)
   Genes: WP_001295318.1

Carbon fixation pathways in prokaryotes
1. 3-Hydroxypropionyl-CoA hydro-lyase (3HPCOAHL)
   3-hydroxypropanoyl-CoA(4-) ⇌ H2O + acryloyl-CoA(4-)  (cytosol)
   Genes: (BD59_RS11715 or BD59_RS03710) or (BD59_RS14230 or WP_001069467.1)

Glycine, serine and threonine metabolism
1. 2-Aminobut-2-enoate aminohydrolase (spontaneous) (ABAH)
   2-Aminobut-2-enoate + H2O ⇌ 2-Oxobutanoate + Ammonium  (cytosol)
   Genes: BD59_RS13630

Atrazine degradation
1. biuret amidohydrolase (BUAMDH)
   Biuret + H2O ⇌ Allophanate + Ammonium  (cytosol)
   Genes: WP_000114984.1 or BD59_RS06455
2. Biuret amidohydrolase (BURTADH)
   Biuret + H2O + H+ ⇌ CO2 + Ammonium + Urea  (cytosol)
   Genes: BD59_RS06455 or WP_000114984.1

Transport, extracellular
1. Benzamide diffusion extracellular to periplasm (BZAMtex)
   Benzamide [extracellular space] ⇌ Benzamide [periplasm]

C5-branched dibasic acid metabolism
1. (3S)-citryl-CoA oxaloacetate-lyase (acetyl-CoA-forming) (CCOAOAAL)
   (3S)-Citryl-CoA ⇌ Acetyl-CoA + H+ + Oxaloacetate  (cytosol)
   Genes: WP_000478706.1 or BD59_RS18910

Oxidative phosphorylation
1. Cytochrome c peroxidase (CCP), EC 1.11.1.5
   2 Ferrocytochrome C + Hydrogen peroxide + 2 H+ → 2 Ferricytochrome c + 2 H2O  (cytosol)
   Genes: WP_000784821.1
2. Inorganic Diphosphatase (PPA), EC 3.6.1.1
   H2O + Diphosphate → H+ + 2 phosphate  (cytosol)
   Genes: BD59_RS01445 or WP_000055072.1

Steroid metabolism
1. 3alpha,7alpha,24-trihydroxy-5beta-cholestanoyl-CoA oxidoreductase (NAD) (CE5166OR)
   25(S)-trihydroxycoprostanoyl-CoA + NAD+ ⇌ 3a,7a-Dihydroxy-5b-24-oxocholestanoyl-CoA + H+ + NADH  (cytosol)
   Genes: BD59_RS11715 or BD59_RS03710
2. 11-Deoxycorticosterone ketol-isomerase (DOCTNKI)
   11-deoxycorticosterone ⇌ 20-Hydroxy-3-oxopregn-4-en-21-al  (cytosol)
   Genes: BD59_RS09430 or WP_000724137.1

Biosynthesis of siderophore group nonribosomal peptides
1. isochorismatase (ICHORT), EC 3.3.2.1
   H2O + Isochorismate → 2,3-Dihydro-2,3-dihydroxybenzoate + Pyruvate  (cytosol)
   Genes: BD59_RS21860
2. 2,3-dihydro-2,3-dihydroxybenzoate dehydrogenase (DHBD), EC 1.3.1.28
   2,3-Dihydro-2,3-dihydroxybenzoate + NAD+ ⇌ 2,3-Dihydroxybenzoate + H+ + NADH  (cytosol)
   Genes: BD59_RS21855

Polyketide sugar unit biosynthesis
1. CDP-4-dehydro-3,6-dideoxy-D-glucose:NAD+ 3-oxydoreductase (DHDDOGOR)
   CDP-4-dehydro-3-6-dideoxy-D-glucose + H2O + NAD+ ⇌ CDP-4-dehydro-6-deoxy-D-glucose + H+ + NADH  (cytosol)
   Genes: WP_000643332.1
2. CDP-4-dehydro-3,6-dideoxy-D-glucose:NADP+ 3-oxydoreductase (DHDGOR)
   CDP-4-dehydro-3-6-dideoxy-D-glucose + H2O + NADP+ ⇌ CDP-4-dehydro-6-deoxy-D-glucose + H+ + NADPH  (cytosol)
   Genes: WP_000643332.1

Nicotine degradation
1. 2,3-Dimethylmalate pyruvate-lyase (DMMPL)
   2,3-Dimethylmalate ⇌ Propionate + Pyruvate  (cytosol)
   Genes: WP_000639996.1

Primary amine metabolism
1. NADH:trimethylamine-N-oxide oxidoreductase, irreversible (FTMAORi)
   FAD + H2O + trimethylamine → FADH2 + H+ + Trimethylamine N-oxide  (cytosol)
   Genes: BD59_RS19385 or BD59_RS13835
2. NADH:trimethylamine-N-oxide oxidorductase, irreversible (NTMAORi)
   2 H+ + NADH + Trimethylamine N-oxide → H2O + NAD+ + trimethylamine  (cytosol)
   Genes: BD59_RS13835 or BD59_RS19385

Diterpenoid biosynthesis
1. (Gibberellin-9),2-oxoglutarate:oxygen oxidoreductase (3beta-hydroxylating) (G92OGLUOR)
   2-Oxoglutarate + Gibberellin A9 + O2 ⇌ CO2 + Gibberellin A4 + Succinate  (cytosol)
   Genes: WP_000004049.1
2. (Gibberellin-20),2-oxoglutarate:oxygen oxidoreductase (3beta-hydroxylating) (GOGOR)
   2-Oxoglutarate + Gibberellin 20 + O2 → CO2 + Gibberellin 1 + Succinate  (cytosol)
   Genes: WP_000004049.1

Heparan sulfate degradation
1. B-galactosidase (Lactulose) (GALASE_LACTL)
   H2O + Lactulose → D-Fructose + D-Galactose  (cytosol)
   Genes: 868187.3.297_12.peg or 868187.3.3656_12.peg

tRNA Charging
1. glutamyl-tRNA reductase (GLUTRR), EC 1.2.1.70
   L-Glutamyl-tRNA(Glu) + H+ + NADPH → L-Glutamate 1-semialdehyde + NADP+ + tRNA (Glu)  (cytosol)
   Genes: WP_000173200.1 or BD59_RS17820
2. Glutamyl-tRNA synthetase (GLUTRS), EC 6.1.1.17
   ATP + L-glutamate + tRNA (Glu) → AMP + L-Glutamyl-tRNA(Glu) + Diphosphate  (cytosol)
   Genes: BD59_RS11495

Glycosphingolipid metabolism
1. Beta-Galactosidase (HMR_0819), EC 3.2.1.23
   gibberellin A1(1-) + H2O → GA2 + D-Galactose  (cytosol)
   Genes: BD59_RS23015

Arachidonic acid metabolism
1. Glutathione Peroxidase (HMR_0960), EC 1.11.1.9
   5(S)-HPETE(1-) + 2 Reduced glutathione → 5(S)-HETE + Oxidized glutathione + H2O  (cytosol)
   Genes: BD59_RS15105 or WP_001154187.1

Bile acid synthesis
1. Propanoyl Coenzyme A C-Acyltransferase cytosolic (HMR_1710c)
   3a,7a-Dihydroxy-5b-24-oxocholestanoyl-CoA + CoA → chenodeoxycholoyl coenzyme a + Propanoyl-CoA  (cytosol)
   Genes: BD59_RS23025 or WP_001342766.1
2. Alcohol Dehydrogenase Bile Acid Biosynthesis (r0739)
   NAD+ + 5beta-cholestane-3alpha,7alpha,26-triol ⇌ H+ + NADH + 3alpha,7alpha-dihydroxy-5beta-cholestan-26-al  (cytosol)
   Genes: BD59_RS23100 or WP_000737339.1 or WP_000855625.1 or BD59_RS01265 or BD59_RS17680 or BD59_RS04945 or BD59_RS16280 or WP_001434662.1

Taurine and hypotaurine metabolism
1. 3-Sulfoalanine Carboxy-Lyase (LCYSTCBOXL), EC 4.1.1.15, 4.1.1.29
   L-cysteate(1-) + H+ → CO2 + Taurine  (cytosol)
   Genes: WP_000978615.1 or WP_001295380.1
2. L-arginine:taurine amidinotransferase (TAUAT)
   L-arginine + Taurine ⇌ Ornithine + Taurocyamine  (cytosol)
   Genes: BD59_RS00670 or BD59_RS11165 or BD59_RS20425 or BD59_RS02995

Histone phosphorylation
1. [Protein]-L-serine epimerase (LSERE)
   Protein serine ⇌ [Protein]-D-serine  (cytosol)
   Genes: WP_000201827.1 or BD59_RS02885
2. ATP:protein-L-histidine N(pi)-phosphotransferase (PHPT)
   ATP + Protein histidine → ADP + H+ + Protein N-pros-phosphohistidine  (cytosol)
   Genes: BD59_RS07260 or WP_000095707.1 or BD59_RS11940

Limonene and pinene degradation
1. cis-2-Methyl-5-isopropylhexa-2,5-dienal dehydrogenase (MIPHDDH)
   cis-2-Methyl-5-isopropylhexa-2,5-dienal + H2O + NAD+ ⇌ cis-2-Methyl-5-isopropylhexa-2,5-dienoic acid + 2 H+ + NADH  (cytosol)
   Genes: WP_001289165.1 or BD59_RS05790 or WP_000799956.1
2. trans-2-Methyl-5-isopropylhexa-2,5-dienal dehydrogenase (TMIPHDH)
   H2O + NAD+ + trans-2-Methyl-5-isopropylhexa-2,5-dienal ⇌ 2 H+ + NADH + trans-2-Methyl-5-isopropylhexa-2,5-dienoic acid  (cytosol)
   Genes: WP_001289165.1 or BD59_RS05790 or WP_000799956.1

Naphthalene degradation
1. Spore photoproduct lyase (EC 4.1.99.-) (NP2MSUCCS)
   2-Methylnaphthalene + Fumarate → Naphthyl-2-methyl-succinic acid  (cytosol)
   Genes: WP_001076997.1
2. Acetyl-CoA:acetoacetyl-CoA transferase, alpha subunit (EC 2.8.3.8) (SNCOAT), EC 2.8.3.-
   Naphthyl-2-methyl-succinic acid + Succinyl-CoA ⇌ Naphthyl-2-methyl-succinyl-CoA + Succinate  (cytosol)
   Genes: BD59_RS15195 and BD59_RS15195

D-Arginine and D-ornithine metabolism
1. Ornithine racemase (ORNR)
   Ornithine ⇌ D-ornithinium(1+)  (cytosol)
   Genes: BD59_RS03710 or BD59_RS11715

Cyanoamino acid metabolism
1. (Z)-phenylacetaldehyde-oxime hydro-lyase (PACALDOHL)
   (Z)-Phenylacetaldehyde oxime ⇌ Benzyl cyanide + H2O  (cytosol)
   Genes: WP_001147310.1 or BD59_RS02340 or WP_000197845.1 or BD59_RS17925

CoA catabolism
1. (R)-Pantetheine Amidohydrolase (PNTEH), EC 3.5.1.92
   H2O + pantetheine → cysteaminium + (R)-Pantothenate  (cytosol)
   Genes: WP_000368492.1 or BD59_RS14735
2. ATP:Pantothenate 4-Phosphotransferase (r0679), EC 2.7.1.33
   N-[(R)-pantothenoyl]-L-cysteinate + ATP ⇌ N-((R)-4-Phosphopantothenoyl)-L-cysteine + ADP + H+  (cytosol)
   Genes: BD59_RS02850

Lipoate metabolism
1. RE1944 (RE1944C), EC 2.3.1.65
   ATP + Lipoate ⇌ lipoyl-AMP(1-) + Diphosphate  (cytosol)
   Genes: BD59_RS00785 or BD59_RS00790

Carbon fixation in photosynthetic organisms
1. Sedoheptulose 1,7-bisphosphate 1-phosphohydrolase (S17BPH)
   H2O + Sedoheptulose 1,7-bisphosphate → phosphate + Sedoheptulose 7-phosphate  (cytosol)
   Genes: BD59_RS13225

Isoquinoline alkaloid biosynthesis
1. S-Adenosyl-L-methionine:unsaturated-phospholipid methyltransferase (SALMMT)
   S-Adenosyl-L-methionine + Phospholipid olefinic fatty acid ⇌ S-Adenosyl-L-homocysteine + H+ + Phospholipid methylene fatty acid  (cytosol)
   Genes: BD59_RS03765

Selenoamino acid metabolism
1. Selenophosphate Synthase (SELNPS), EC 2.7.9.3
   ATP + H2O + Selenide → AMP + phosphate + Selenophosphate  (cytosol)
   Genes: BD59_RS14635 or (WP_001299203.1 or WP_000371928.1)